AGORA2 Streptococcus pneumoniae 7879 04: Methionine and cysteine metabolism
Organism: Streptococcus pneumoniae 7879 04
18 reactions and 19 genes.

reaction | equation | compartment | EC | gene rule | PMID
Methyltransferase | 5 Methyltetrahydropteroyltri L glutamate + S-Adenosyl-L-homocysteine + H+ <-> S-Adenosyl-L-methionine + Tetrahydropteroyltri L glutamate | cytosol | 2.1.1.- | CN42_RS06285 | -
S-adenosylhomocysteine nucleosidase reversible | S-Adenosyl-L-homocysteine + H2O <-> Adenine + S-Ribosyl-L-homocysteine | cytosol | 3.2.2.9 | CN42_RS09090 and CN42_RS09090 | -
S-ribosylhomocysteine cleavage enzyme | S-Ribosyl-L-homocysteine -> 4,5-dihydroxy-2,3-pentanedione + L-homocysteine | cytosol | 4.4.1.21 | CN42_RS05230 | -
Cystathionine Beta-Synthase | L-homocysteine + L-serine -> L-cystathionine + H2O | cytosol | 4.2.1.22 | 760870.3.2171_5.peg | -
cystathionine b-lyase | L-cystathionine + H2O -> L-homocysteine + Ammonium + Pyruvate | cytosol | 4.4.1.8 | 760870.3.654_18.peg | -
5 methyltetrahydropteroyltriglutamate homocysteine S methyltransferase | 5 Methyltetrahydropteroyltri L glutamate + L-homocysteine -> L-methionine + Tetrahydropteroyltri L glutamate | cytosol | 2.1.1.14 | 760870.3.567_18.peg | -
Methionine Adenosyltransferase | ATP + H2O + L-methionine -> S-Adenosyl-L-methionine + phosphate + Diphosphate | cytosol | 2.5.1.6 | CN42_RS07030 | -
L-methionine-S-oxide reductase, reversible | L-Methionine Sulfoxide + Reduced thioredoxin <-> H2O + L-methionine + Oxidized thioredoxin | cytosol | 1.8.4.13, 1.8.4.14 | CN42_RS07670 or CN42_RS06600 | -
cysteine synthase (Thiosulfate) | O-Acetyl-L-serine + Reduced thioredoxin + thiosulfate(2-) <-> Acetate + L-cysteine + H+ + Sulfite + Oxidized thioredoxin | cytosol | 2.5.1.47 | CN42_RS13810 | -
Cysteine Desulfhydrase | L-cysteine + H2O -> Hydrogen sulfide + Ammonium + Pyruvate | cytosol | 4.4.1.1 | CN42_RS06665 | -
O-acetylhomoserine (thiol)-lyase | O-Acetyl-L-homoserine + Hydrogen sulfide -> Acetate + H+ + L-homocysteine | cytosol | 2.5.1.49 | 760870.3.982.peg or 760870.3.983.peg | -
cysteine synthase | O-Acetyl-L-serine + Hydrogen sulfide -> Acetate + L-cysteine + H+ | cytosol | 2.5.1.47 | 760870.3.2171_5.peg | -
O-Acetyl-L-homoserine succinate-lyase (adding cysteine) | O-Acetyl-L-homoserine + L-cysteine -> Acetate + L-cystathionine + H+ | cytosol | 2.5.1.48 | 760870.3.1441.peg | -
O-succinylhomoserine lyase reversible | L-cysteine + O-Succinyl-L-homoserine <-> L-cystathionine + H+ + Succinate | cytosol | 4.2.99.9 | CN42_RS10270 | -
O-succinylhomoserine lyase (elimination), reversible | H2O + O-Succinyl-L-homoserine <-> 2-Oxobutanoate + H+ + Ammonium + Succinate | cytosol | 4.2.99.9 | CN42_RS10270 | -
homoserine O-succinyltransferase | L-homoserine + Succinyl-CoA -> CoA + O-Succinyl-L-homoserine | cytosol | 2.3.1.46 | 760870.3.1494.peg | -
Serine acetyltransferase (EC 2.3.1.30) | Acetyl-CoA + L-serine -> O-Acetyl-L-serine + CoA | cytosol | 2.3.1.30 | 760870.3.2048_3.peg or 760870.3.570_1.peg | -
L-Serine Ammonia-Lyase Ec:4.3.1.17 | L-serine -> Ammonium + Pyruvate | cytosol | 4.3.1.17 | unknown gene and CN42_RS04200 | -